Transport in an organism or community that the file does not name (part 1 of 3)
Subsystem of S66_minglc_871_04-11-2021 (andreas-wagner-uzh/community-assembly-2022), a genome-scale metabolic model of an organism or community that the file does not name. It holds 775 reactions.
The model file names no subsystems; reactions are grouped by the subsystem or pathway that their identifiers have in BiGG, VMH, KEGG or MetaCyc, so a group may be only a fragment of its pathway.

reaction | equation | compartment | EC | gene rule | PMID
ijo1366_T_ECOLI_1392_14GLUCANtexi | 14glucan [extracellular space] → 14glucan [periplasm] | several | - | - | -
ijo1366_T_ECOLI_1393_14GLUCANabcpp | 14glucan [periplasm] + H2O [cytosol] + ATP [cytosol] → 14glucan [cytosol] + ADP [cytosol] + Phosphate [cytosol] + H+ [cytosol] | several | - | - | -
ijo1366_T_ECOLI_2034_SULFACtex | sulfac [extracellular space] ⇌ sulfac [periplasm] | several | - | - | -
ijo1366_T_ECOLI_1633_SULFACabcpp | H2O [cytosol] + ATP [cytosol] + sulfac [periplasm] → ADP [cytosol] + Phosphate [cytosol] + H+ [cytosol] + Sulfoacetate [cytosol] | several | - | - | -
ECOLI_1464_ACOLIPAtex_nottransport | acolipa [periplasm] → acolipa [extracellular space] | several | - | - | -
ijo1366_T_ECOLI_1935_MALDtex | D-Malate [extracellular space] ⇌ D-Malate [periplasm] | several | - | - | -
ijo1366_T_ECOLI_1367_MALDt2_2pp | 2 H+ [periplasm] + D-Malate [periplasm] → 2 H+ [cytosol] + mal-D [cytosol] | several | - | - | -
ijo1366_T_ECOLI_1818_GLYCAtex | Glycerate [extracellular space] ⇌ Glycerate [periplasm] | several | - | - | -
ijo1366_T_ECOLI_1819_GLYCAt2rpp | H+ [periplasm] + Glycerate [periplasm] ⇌ H+ [cytosol] + glyc-R [cytosol] | several | - | - | -
ijo1366_T_ECOLI_1544_CTBTabcpp | H2O [cytosol] + ATP [cytosol] + 4-(Trimethylammonio)but-2-enoate [periplasm] → ADP [cytosol] + Phosphate [cytosol] + H+ [cytosol] + 4-(Trimethylammonio)but-2-enoate [cytosol] | several | - | - | -
ijo1366_T_ECOLI_1677_CTBTt2rpp | H+ [periplasm] + 4-(Trimethylammonio)but-2-enoate [periplasm] ⇌ H+ [cytosol] + 4-(Trimethylammonio)but-2-enoate [cytosol] | several | - | - | -
ijo1366_T_ECOLI_1603_PA181abcpp | H2O [cytosol] + ATP [cytosol] + 1,2-dioctadec-11-enoyl-sn-glycerol 3-phosphate [cytosol] → ADP [cytosol] + Phosphate [cytosol] + H+ [cytosol] + pa181 [periplasm] | several | - | - | -
ijo1366_T_ECOLI_1693_DAMPtex | dAMP [extracellular space] ⇌ dAMP [periplasm] | several | - | - | -
ijo1366_T_ECOLI_1997_ORNtex | 2,5-Diaminopentanoate [extracellular space] ⇌ 2,5-Diaminopentanoate [periplasm] | several | - | - | -
ijo1366_T_ECOLI_1596_ORNabcpp | H2O [cytosol] + ATP [cytosol] + 2,5-Diaminopentanoate [periplasm] → ADP [cytosol] + Phosphate [cytosol] + H+ [cytosol] + orn [cytosol] | several | - | - | -
ijo1366_T_ECOLI_1996_PTRCORNt7pp | ptrc [periplasm] + orn [cytosol] ⇌ Putrescine [cytosol] + 2,5-Diaminopentanoate [periplasm] | several | - | - | -
ijo1366_T_ECOLI_1510_ARGORNt7pp | arg-L [periplasm] + orn [cytosol] ⇌ L-Arginine [cytosol] + 2,5-Diaminopentanoate [periplasm] | several | - | - | -
ijo1366_T_ECOLI_1507_ARGt3pp | L-Arginine [cytosol] + H+ [periplasm] → arg-L [periplasm] + H+ [cytosol] | several | - | - | -
ijo1366_T_ECOLI_1508_ARGtex | arg-L [extracellular space] ⇌ arg-L [periplasm] | several | - | - | -
ijo1366_T_ECOLI_1509_ARGabcpp | H2O [cytosol] + ATP [cytosol] + arg-L [periplasm] → ADP [cytosol] + Phosphate [cytosol] + L-Arginine [cytosol] + H+ [cytosol] | several | - | - | -
ijo1366_T_ECOLI_1476_ARGAGMt7pp | arg-L [periplasm] + agm [cytosol] ⇌ L-Arginine [cytosol] + agm [periplasm] | several | - | - | -
ijo1366_T_ECOLI_1477_AGMtex | agm [extracellular space] ⇌ agm [periplasm] | several | - | - | -
ijo1366_T_ECOLI_1763_FUMtex | Fumarate [extracellular space] ⇌ Fumarate [periplasm] | several | - | - | -
ijo1366_T_ECOLI_1764_FUMt2_2pp | 2 H+ [periplasm] + Fumarate [periplasm] → 2 H+ [cytosol] + fum [cytosol] | several | - | - | -
T_ECOLI_1766_SUCFUMtpp | Succinate [cytosol] + Fumarate [periplasm] ⇌ succ [periplasm] + fum [cytosol] | several | - | - | -
ijo1366_T_ECOLI_2032_SUCCtex | Succinate [extracellular space] ⇌ succ [periplasm] | several | - | - | -
ijo1366_T_ECOLI_1373_SUCCt2_2pp | succ [periplasm] + 2 H+ [periplasm] → Succinate [cytosol] + 2 H+ [cytosol] | several | - | - | -
ijo1366_T_ECOLI_2031_TARTRt7pp | Succinate [cytosol] + tartr-L [periplasm] ⇌ succ [periplasm] + tartr-L [cytosol] | several | - | - | -
ijo1366_T_ECOLI_1377_SUCCt2_3pp | succ [periplasm] + 3 H+ [periplasm] → Succinate [cytosol] + 3 H+ [cytosol] | several | - | - | -
ijo1366_T_ECOLI_1879_SUCCt3pp | Succinate [cytosol] + H+ [periplasm] → succ [periplasm] + H+ [cytosol] | several | - | - | -
ijo1366_T_ECOLI_1658_CITt7pp | Succinate [cytosol] + cit [periplasm] → succ [periplasm] + Citrate [cytosol] | several | - | - | -
Citrate transport out via proton antiport (periplasm) | H+ [periplasm] + Citrate [cytosol] → H+ [cytosol] + cit [periplasm] | several | - | - | -
ijo1366_T_ECOLI_1657_CITtex | cit [extracellular space] ⇌ cit [periplasm] | several | - | - | -
ijo1366_T_ECOLI_1765_FUMt2_3pp | 3 H+ [periplasm] + Fumarate [periplasm] → 3 H+ [cytosol] + fum [cytosol] | several | - | - | -
ijo1366_T_ECOLI_1940_MALTPTtexi | maltpt [extracellular space] → maltpt [periplasm] | several | - | - | -
ijo1366_T_ECOLI_1584_MALTPTabcpp | H2O [cytosol] + ATP [cytosol] + maltpt [periplasm] → ADP [cytosol] + Phosphate [cytosol] + H+ [cytosol] + Maltopentaose [cytosol] | several | - | - | -
ijo1366_T_ECOLI_1410_2AGPE181tipp | 2agpe181 [periplasm] → 2-Acyl-sn-glycero-3-phosphoethanolamine (n-C18:1) [cytosol] | several | - | - | -
ijo1366_T_ECOLI_1426_2AGPA160tipp | 2hdecg3p [periplasm] → 2-hexadecanoyl-sn-glycerol 3-phosphate [cytosol] | several | - | - | -
ijo1366_T_ECOLI_2022_SBTtex | Sorbitol [extracellular space] ⇌ Sorbitol [periplasm] | several | - | - | -
ijo1366_T_ECOLI_2001_SBTptspp | Phosphoenolpyruvate [cytosol] + Sorbitol [periplasm] → Pyruvate [cytosol] + sbt6p [cytosol] | several | - | - | -
ijo1366_T_ECOLI_1874_PYRt2rpp | pyr [periplasm] + H+ [periplasm] ⇌ Pyruvate [cytosol] + H+ [cytosol] | several | - | - | -
ijo1366_T_ECOLI_2009_PPALtpp | Propanal [cytosol] ⇌ Propanal [periplasm] | several | - | - | -
ijo1366_T_ECOLI_2010_PPALtex | ppal [extracellular space] ⇌ Propanal [periplasm] | several | - | - | -
ijo1366_T_ECOLI_2014_PROGLYtex | progly [extracellular space] ⇌ progly [periplasm] | several | - | - | -
ijo1366_T_ECOLI_1628_PROGLYabcpp | H2O [cytosol] + ATP [cytosol] + progly [periplasm] → ADP [cytosol] + Phosphate [cytosol] + H+ [cytosol] + L-Prolinylglycine [cytosol] | several | - | - | -
ijo1366_T_ECOLI_1737_FE3DCITtonex | H+ [periplasm] + fe3dcit [extracellular space] → H+ [cytosol] + fe3dcit [periplasm] | several | - | - | -
ijo1366_T_ECOLI_1553_FE3DCITabcpp | H2O [cytosol] + ATP [cytosol] + fe3dcit [periplasm] → ADP [cytosol] + Phosphate [cytosol] + H+ [cytosol] + 2 Citrate [cytosol] + fe3 [cytosol] | several | - | - | -
ijo1366_T_ECOLI_2064_UREAtex | urea [extracellular space] ⇌ urea [periplasm] | several | - | - | -
ijo1366_T_ECOLI_2065_UREAtpp | urea [periplasm] ⇌ urea [cytosol] | several | - | - | -
ijo1366_T_ECOLI_1998_OROTtex | orot [extracellular space] ⇌ orot [periplasm] | several | - | - | -
ijo1366_T_ECOLI_1372_OROTt2_2pp | 2 H+ [periplasm] + orot [periplasm] → 2 H+ [cytosol] + orot [cytosol] | several | - | - | -
ijo1366_T_ECOLI_1460_ACMUMtex | acmum [extracellular space] → acmum [periplasm] | several | - | - | -
ijo1366_T_ECOLI_1461_ACMUMptspp | Phosphoenolpyruvate [cytosol] + acmum [periplasm] → Pyruvate [cytosol] + N-acetylmuramate 6-phosphate [cytosol] | several | - | - | -
ijo1366_T_ECOLI_1929_LCTStex | lcts [extracellular space] ⇌ LACT [periplasm] | several | - | - | -
ijo1366_T_ECOLI_1853_LCTStpp | H+ [periplasm] + LACT [periplasm] ⇌ H+ [cytosol] + LACT [cytosol] | several | - | - | -
ijo1366_T_ECOLI_1852_LCTSt3ipp | H+ [periplasm] + LACT [cytosol] → H+ [cytosol] + LACT [periplasm] | several | - | - | -
ijo1366_T_ECOLI_1903_H2St1pp | H2S [cytosol] → h2s [periplasm] | several | - | - | -
ijo1366_T_ECOLI_1904_H2Stex | h2s [extracellular space] ⇌ h2s [periplasm] | several | - | - | -
ijo1366_T_ECOLI_1957_MMETtex | mmet [extracellular space] ⇌ mmet [periplasm] | several | - | - | -
ijo1366_T_ECOLI_1860_MMETt2pp | H+ [periplasm] + mmet [periplasm] → H+ [cytosol] + mmet [cytosol] | several | - | - | -
ijo1366_T_ECOLI_1947_MANGLYCtex | manglyc [extracellular space] ⇌ manglyc [periplasm] | several | - | - | -
ijo1366_T_ECOLI_1948_MANGLYCptspp | Phosphoenolpyruvate [cytosol] + manglyc [periplasm] → Pyruvate [cytosol] + 2(alpha-D-Mannosyl-6-phosphate)-D-glycerate [cytosol] | several | - | - | -
ijo1366_T_ECOLI_1761_FUCtex | fuc-L [extracellular space] ⇌ fuc-L [periplasm] | several | - | - | -
ijo1366_T_ECOLI_1762_FUCtpp | H+ [periplasm] + fuc-L [periplasm] ⇌ H+ [cytosol] + fuc-L [cytosol] | several | - | - | -
ijo1366_T_ECOLI_1800_GLCNtex | glcn [extracellular space] ⇌ glcn [periplasm] | several | - | - | -
ijo1366_T_ECOLI_1801_GLCNt2rpp | H+ [periplasm] + glcn [periplasm] ⇌ H+ [cytosol] + glcn [cytosol] | several | - | - | -
ijo1366_T_ECOLI_2033_SUCRtex | sucr [extracellular space] ⇌ sucr [periplasm] | several | - | - | -
ijo1366_T_ECOLI_2002_SUCptspp | Phosphoenolpyruvate [cytosol] + sucr [periplasm] → Pyruvate [cytosol] + suc6p [cytosol] | several | - | - | -
ijo1366_T_ECOLI_1543_CRNabcpp | H2O [cytosol] + ATP [cytosol] + crn [periplasm] → ADP [cytosol] + Phosphate [cytosol] + H+ [cytosol] + crn [cytosol] | several | - | - | -
ijo1366_T_ECOLI_1674_CRNt2rpp | H+ [periplasm] + crn [periplasm] ⇌ H+ [cytosol] + crn [cytosol] | several | - | - | -
ijo1366_T_ECOLI_2007_PNTOtex | pnto-R [extracellular space] ⇌ pnto-R [periplasm] | several | - | - | -
ijo1366_T_ECOLI_1969_PNTOt4pp | pnto-R [periplasm] + na1 [periplasm] → pnto-R [cytosol] + na1 [cytosol] | several | - | - | -
ijo1366_T_ECOLI_1864_NAt3pp | H+ [periplasm] + na1 [cytosol] → H+ [cytosol] + na1 [periplasm] | several | - | - | -
ijo1366_T_ECOLI_1813_GLYt4pp | gly [periplasm] + na1 [periplasm] → Glycine [cytosol] + na1 [cytosol] | several | - | - | -
ijo1366_GLYt2pp_copy2 | gly [periplasm] + H+ [periplasm] ⇌ Glycine [cytosol] + H+ [cytosol] | several | - | - | -
ijo1366_T_ECOLI_1369_NAt3_2pp | 2 H+ [periplasm] + na1 [cytosol] → 2 H+ [cytosol] + na1 [periplasm] | several | - | - | -
ijo1366_T_ECOLI_1810_GLUt4pp | glu-L [periplasm] + na1 [periplasm] → L-Glutamate [cytosol] + na1 [cytosol] | several | - | - | -
ijo1366_T_ECOLI_1809_GLUt2rpp | glu-L [periplasm] + H+ [periplasm] ⇌ L-Glutamate [cytosol] + H+ [cytosol] | several | - | - | -
ijo1366_T_ECOLI_1440_GLUABUTt7pp | glu-L [periplasm] + 4abut [cytosol] ⇌ L-Glutamate [cytosol] + 4abut [periplasm] | several | - | - | -
ijo1366_T_ECOLI_1442_ABUTt2pp | H+ [periplasm] + 4abut [periplasm] → H+ [cytosol] + 4abut [cytosol] | several | - | - | -
ijo1366_T_ECOLI_1441_ABUTtex | 4abut [extracellular space] ⇌ 4abut [periplasm] | several | - | - | -
ijo1366_T_ECOLI_1375_NAt3_1p5pp | 3 H+ [periplasm] + 2 na1 [cytosol] → 3 H+ [cytosol] + 2 na1 [periplasm] | several | - | - | -
ijo1366_T_ECOLI_1972_SERt4pp | ser-L [periplasm] + na1 [periplasm] → L-Serine [cytosol] + na1 [cytosol] | several | - | - | -
ijo1366_T_ECOLI_1877_SERt2rpp | ser-L [periplasm] + H+ [periplasm] ⇌ L-Serine [cytosol] + H+ [cytosol] | several | - | - | -
ijo1366_T_ECOLI_1647_CAt6pp | Ca2+ [cytosol] + na1 [periplasm] ⇌ ca2 [periplasm] + na1 [cytosol] | several | - | - | -
ijo1366_T_ECOLI_1648_CA2tex | ca2 [extracellular space] ⇌ ca2 [periplasm] | several | - | - | -
ijo1366_T_ECOLI_1448_ACt4pp | ac [periplasm] + na1 [periplasm] → Acetate [cytosol] + na1 [cytosol] | several | - | - | -
ijo1366_T_ECOLI_1447_ACt2rpp | ac [periplasm] + H+ [periplasm] ⇌ Acetate [cytosol] + H+ [cytosol] | several | - | - | -
ijo1366_T_ECOLI_1827_GLYCLTt4pp | glyclt [periplasm] + na1 [periplasm] → glyclt [cytosol] + na1 [cytosol] | several | - | - | -
ijo1366_T_ECOLI_1826_GLYCLTt2rpp | H+ [periplasm] + glyclt [periplasm] ⇌ H+ [cytosol] + glyclt [cytosol] | several | - | - | -
ijo1366_T_ECOLI_1971_PROt4pp | pro-L [periplasm] + na1 [periplasm] → L-Proline [cytosol] + na1 [cytosol] | several | - | - | -
ijo1366_T_ECOLI_1871_PROt2rpp | H+ [periplasm] + pro-L [periplasm] ⇌ H+ [cytosol] + L-Proline [cytosol] | several | - | - | -
ijo1366_T_ECOLI_1970_PPAt4pp | ppa [periplasm] + na1 [periplasm] → ppa [cytosol] + na1 [cytosol] | several | - | - | -
ijo1366_T_ECOLI_1973_THRt4pp | thr-L [periplasm] + na1 [periplasm] → L-Threonine [cytosol] + na1 [cytosol] | several | - | - | -
ijo1366_T_ECOLI_1880_THRt2pp | H+ [periplasm] + L-Threonine [cytosol] → H+ [cytosol] + thr-L [periplasm] | several | - | - | -
ijo1366_T_ECOLI_1636_THRabcpp | H2O [cytosol] + ATP [cytosol] + thr-L [periplasm] → ADP [cytosol] + Phosphate [cytosol] + H+ [cytosol] + L-Threonine [cytosol] | several | - | - | -
ijo1366_T_ECOLI_1881_THRt2rpp | H+ [periplasm] + thr-L [periplasm] ⇌ H+ [cytosol] + L-Threonine [cytosol] | several | - | - | -
ijo1366_T_ECOLI_2039_THRtex | thr-L [extracellular space] ⇌ thr-L [periplasm] | several | - | - | -
ijo1366_T_ECOLI_1918_INOSTt4pp | inost [periplasm] + na1 [periplasm] → inost [cytosol] + na1 [cytosol] | several | - | - | -
ijo1366_T_ECOLI_1487_ALAt4pp | L-Alanine [periplasm] + na1 [periplasm] → L-Alanine [cytosol] + na1 [cytosol] | several | - | - | -
ijo1366_ALAt2pp_copy2 | L-Alanine [periplasm] + H+ [periplasm] ⇌ L-Alanine [cytosol] + H+ [cytosol] | several | - | - | -
ijo1366_T_ECOLI_1806_GLCUR1Ptex | glcur1p [extracellular space] ⇌ glcur1p [periplasm] | several | - | - | -
ijo1366_T_ECOLI_1785_GALTtex | galt [extracellular space] ⇌ galt [periplasm] | several | - | - | -
ijo1366_T_ECOLI_1786_GALTptspp | Phosphoenolpyruvate [cytosol] + galt [periplasm] → Pyruvate [cytosol] + galt1p [cytosol] | several | - | - | -
ijo1366_T_ECOLI_1772_G3PStex | g3ps [extracellular space] ⇌ g3ps [periplasm] | several | - | - | -
ijo1366_T_ECOLI_1563_G3PSabcpp | H2O [cytosol] + ATP [cytosol] + g3ps [periplasm] → ADP [cytosol] + Phosphate [cytosol] + H+ [cytosol] + g3ps [cytosol] | several | - | - | -
T_ECOLI_254_DM_4HBA | 4hba [cytosol] → 4hba [extracellular space] | several | - | - | -
ijo1366_T_ECOLI_1615_PG161abcpp | H2O [cytosol] + ATP [cytosol] + Phosphatidylglycerol (dihexadec-9-enoyl, n-C16:1) [cytosol] → ADP [cytosol] + Phosphate [cytosol] + H+ [cytosol] + pg161 [periplasm] | several | - | - | -
ijo1366_T_ECOLI_1457_ACGAM1Ptex | acgam1p [extracellular space] ⇌ acgam1p [periplasm] | several | - | - | -
ijo1366_T_ECOLI_2074_Zn2tex | zn2 [extracellular space] ⇌ Zn2+ [periplasm] | several | - | - | -
ijo1366_T_ECOLI_1642_ZNabcpp | H2O [cytosol] + ATP [cytosol] + Zn2+ [periplasm] → ADP [cytosol] + Phosphate [cytosol] + Zn2+ [cytosol] + H+ [cytosol] | several | - | - | -
ijo1366_T_ECOLI_1896_ZN2t3pp | Zn2+ [cytosol] + H+ [periplasm] → Zn2+ [periplasm] + H+ [cytosol] | several | - | - | -
ijo1366_T_ECOLI_2075_ZN2tpp | Zn2+ [periplasm] → Zn2+ [cytosol] | several | - | - | -
ijo1366_T_ECOLI_1641_ZN2abcpp | H2O [cytosol] + ATP [cytosol] + Zn2+ [cytosol] → ADP [cytosol] + Phosphate [cytosol] + Zn2+ [periplasm] + H+ [cytosol] | several | - | - | -
ijo1366_T_ECOLI_1723_ETHAtex | etha [extracellular space] ⇌ etha [periplasm] | several | - | - | -
ijo1366_T_ECOLI_1724_ETHAt2pp | H+ [periplasm] + etha [periplasm] → H+ [cytosol] + etha [cytosol] | several | - | - | -
ijo1366_T_ECOLI_1598_PA140abcpp | H2O [cytosol] + ATP [cytosol] + 1,2-ditetradecanoyl-sn-glycerol 3-phosphate [cytosol] → ADP [cytosol] + Phosphate [cytosol] + H+ [cytosol] + pa140 [periplasm] | several | - | - | -
ijo1366_T_ECOLI_1414_2AGPG160tipp | 2agpg160 [periplasm] → 2-Acyl-sn-glycero-3-phosphoglycerol (n-C16:0) [cytosol] | several | - | - | -
ijo1366_T_ECOLI_1455_ACGAtex | acgam [extracellular space] ⇌ acgam [periplasm] | several | - | - | -
ijo1366_T_ECOLI_1456_ACGAptspp | Phosphoenolpyruvate [cytosol] + acgam [periplasm] → Pyruvate [cytosol] + acgam6p [cytosol] | several | - | - | -
ijo1366_T_ECOLI_1725_ETHSO3tex | ethso3 [extracellular space] ⇌ ethso3 [periplasm] | several | - | - | -
ijo1366_T_ECOLI_1550_ETHSO3abcpp | H2O [cytosol] + ATP [cytosol] + ethso3 [periplasm] → ADP [cytosol] + Phosphate [cytosol] + H+ [cytosol] + Ethanesulfonate [cytosol] | several | - | - | -
ijo1366_T_ECOLI_1750_FORtex | for [extracellular space] ⇌ for [periplasm] | several | - | - | -
ECOLI_1752_FDH4pp_nottransport | for [periplasm] + 2 H+ [cytosol] + Q [cytosol] → CO2 [cytosol] + H+ [periplasm] + QH2 [cytosol] | several | - | - | -
ijo1366_ECOLI_1987_NO3R1bpp_nottransport | Nitrate [periplasm] + QH2 [cytosol] → H2O [periplasm] + Nitrite [periplasm] + Q [cytosol] | several | - | - | -
ijo1366_T_ECOLI_1366_NTRIR4pp | 2 H+ [periplasm] + Nitrite [periplasm] + 3 Menaquinol [cytosol] → 2 H2O [periplasm] + 3 mql7 [cytosol] + nh4 [periplasm] | several | - | - | -
ijo1366_T_ECOLI_1360_HYD2pp | 2 H+ [cytosol] + H2 [cytosol] + mql7 [cytosol] → 2 H+ [periplasm] + Menaquinol [cytosol] | several | - | - | -
ijo1366_ECOLI_1709_DMSOR1pp_nottransport | Menaquinol [cytosol] + DMSO [periplasm] → H2O [periplasm] + Methyl sulfide [periplasm] + mql7 [cytosol] | several | - | - | -
ijo1366_T_ECOLI_1707_DMStex | dms [extracellular space] ⇌ Methyl sulfide [periplasm] | several | - | - | -
ijo1366_T_ECOLI_1379_NADH17pp | NADH [cytosol] + 4 H+ [cytosol] + mql7 [cytosol] → NAD [cytosol] + 3 H+ [periplasm] + Menaquinol [cytosol] | several | - | - | -
ijo1366_ECOLI_1963_NO3R2bpp_nottransport | Nitrate [periplasm] + Menaquinol [cytosol] → H2O [periplasm] + Nitrite [periplasm] + mql7 [cytosol] | several | - | - | -
ijo1366_T_ECOLI_1866_NO2t2rpp | H+ [periplasm] + Nitrite [periplasm] ⇌ H+ [cytosol] + no2 [cytosol] | several | - | - | -
ijo1366_T_ECOLI_1984_NO3t7pp | no2 [cytosol] + Nitrate [periplasm] → Nitrite [periplasm] + no3 [cytosol] | several | - | - | -
ijo1366_T_ECOLI_1371_NTRIR3pp | 2 H+ [periplasm] + Nitrite [periplasm] + 3 QH2 [cytosol] → 2 H2O [periplasm] + 3 Q [cytosol] + nh4 [periplasm] | several | - | - | -
ijo1366_ECOLI_1798_GLCDpp_nottransport | H2O [periplasm] + glc-D [periplasm] + Q [cytosol] → H+ [periplasm] + glcn [periplasm] + QH2 [cytosol] | several | - | - | -
ijo1366_T_ECOLI_1378_CYTBO3_4pp | 0.5 O2 [cytosol] + 4 H+ [cytosol] + QH2 [cytosol] → H2O [cytosol] + 4 H+ [periplasm] + Q [cytosol] | several | - | - | -
ijo1366_T_ECOLI_1380_NADH16pp | NADH [cytosol] + 4 H+ [cytosol] + Q [cytosol] → NAD [cytosol] + 3 H+ [periplasm] + QH2 [cytosol] | several | - | - | -
ijo1366_T_ECOLI_1365_NO3R1pp | 2 H+ [cytosol] + no3 [cytosol] + QH2 [cytosol] → H2O [cytosol] + 2 H+ [periplasm] + no2 [cytosol] + Q [cytosol] | several | - | - | -
ijo1366_T_ECOLI_1361_HYD1pp | 2 H+ [cytosol] + H2 [cytosol] + Q [cytosol] → 2 H+ [periplasm] + QH2 [cytosol] | several | - | - | -
ijo1366_T_ECOLI_1359_CYTBDpp | 0.5 O2 [cytosol] + 2 H+ [cytosol] + QH2 [cytosol] → H2O [cytosol] + 2 H+ [periplasm] + Q [cytosol] | several | - | - | -
Formate dehydrogenase (quinone-8) (periplasm) | for [periplasm] + 2 H+ [cytosol] + Q [cytosol] → co2 [periplasm] + H+ [periplasm] + QH2 [cytosol] | several | - | - | -
ijo1366_T_ECOLI_1985_NO2tex | no2 [extracellular space] ⇌ Nitrite [periplasm] | several | - | - | -
ijo1366_T_ECOLI_1364_NO3R2pp | 2 H+ [cytosol] + no3 [cytosol] + Menaquinol [cytosol] → H2O [cytosol] + 2 H+ [periplasm] + no2 [cytosol] + mql7 [cytosol] | several | - | - | -
ECOLI_1751_FDH5pp_nottransport | for [periplasm] + 2 H+ [cytosol] + mql7 [cytosol] → CO2 [cytosol] + H+ [periplasm] + Menaquinol [cytosol] | several | - | - | -
ijo1366_T_ECOLI_1363_CYTBD2pp | 0.5 O2 [cytosol] + 2 H+ [cytosol] + Menaquinol [cytosol] → H2O [cytosol] + 2 H+ [periplasm] + mql7 [cytosol] | several | - | - | -
Formate Dehydrogenase (menaquinone-8) (periplasm) | for [periplasm] + 2 H+ [cytosol] + mql7 [cytosol] → co2 [periplasm] + H+ [periplasm] + Menaquinol [cytosol] | several | - | - | -
ijo1366_ECOLI_1863_TMAOR1pp_nottransport | H+ [periplasm] + tmao [periplasm] + Menaquinol [cytosol] → H2O [periplasm] + tma [periplasm] + mql7 [cytosol] | several | - | - | -
ijo1366_T_ECOLI_2043_TMAtex | tma [extracellular space] ⇌ tma [periplasm] | several | - | - | -
ijo1366_T_ECOLI_1753_FORt2pp | for [periplasm] + H+ [periplasm] → for [cytosol] + H+ [cytosol] | several | - | - | -
ijo1366_T_ECOLI_1749_FORtppi | for [cytosol] → for [periplasm] | several | - | - | -
ijo1366_T_ECOLI_1823_GLYC3Ptex | glyc3p [extracellular space] ⇌ glyc3p [periplasm] | several | - | - | -
ijo1366_T_ECOLI_1569_GLYC3Pabcpp | H2O [cytosol] + ATP [cytosol] + glyc3p [periplasm] → ADP [cytosol] + Phosphate [cytosol] + H+ [cytosol] + Glycerol-3-phosphate [cytosol] | several | - | - | -
ijo1366_T_ECOLI_1824_GLYC3Pt6pp | Phosphate [cytosol] + glyc3p [periplasm] → Phosphate [periplasm] + Glycerol-3-phosphate [cytosol] | several | - | - | -
ijo1366_T_ECOLI_1976_NH4tex | nh4 [extracellular space] ⇌ nh4 [periplasm] | several | - | - | -
ijo1366_T_ECOLI_1730_FALDtex | fald [extracellular space] ⇌ fald [periplasm] | several | - | - | -
ijo1366_T_ECOLI_1731_FALDtpp | fald [periplasm] ⇌ Formaldehyde [cytosol] | several | - | - | -
ijo1366_T_ECOLI_2016_PSERtex | pser-L [extracellular space] ⇌ pser-L [periplasm] | several | - | - | -
ijo1366_T_ECOLI_1936_MALtex | mal-L [extracellular space] ⇌ mal-L [periplasm] | several | - | - | -
ijo1366_T_ECOLI_1376_MALt2_3pp | 3 H+ [periplasm] + mal-L [periplasm] → 3 H+ [cytosol] + L-Malate [cytosol] | several | - | - | -
L-malate transport out via proton antiport (periplasm) | H+ [periplasm] + L-Malate [cytosol] → H+ [cytosol] + mal-L [periplasm] | several | - | - | -
ijo1366_T_ECOLI_1368_MALt2_2pp | 2 H+ [periplasm] + mal-L [periplasm] → 2 H+ [cytosol] + L-Malate [cytosol] | several | - | - | -
ijo1366_T_ECOLI_1650_CBL1tonex | H+ [periplasm] + cbl1 [extracellular space] → H+ [cytosol] + cbl1 [periplasm] | several | - | - | -
ijo1366_T_ECOLI_1525_CBL1abcpp | H2O [cytosol] + ATP [cytosol] + cbl1 [periplasm] → ADP [cytosol] + Phosphate [cytosol] + H+ [cytosol] + cbl1 [cytosol] | several | - | - | -
ijo1366_T_ECOLI_1687_CYStex | cys-L [extracellular space] ⇌ cys-L [periplasm] | several | - | - | -
ijo1366_T_ECOLI_1549_CYSabcpp | H2O [cytosol] + ATP [cytosol] + cys-L [periplasm] → ADP [cytosol] + Phosphate [cytosol] + H+ [cytosol] + L-Cysteine [cytosol] | several | - | - | -
ijo1366_T_ECOLI_1548_CYSabc2pp | H2O [cytosol] + ATP [cytosol] + L-Cysteine [cytosol] → ADP [cytosol] + Phosphate [cytosol] + H+ [cytosol] + cys-L [periplasm] | several | - | - | -
ijo1366_T_ECOLI_1686_CYStpp | L-Cysteine [cytosol] → cys-L [periplasm] | several | - | - | -
T_ECOLI_1739_FE3HOXUtex | H+ [periplasm] + fe3hox-un [cytosol] → H+ [cytosol] + fe3hox-un [periplasm] | several | - | - | -
T_ECOLI_1740_FE3HOXUtpp | H+ [periplasm] + fe3hox-un [periplasm] → H+ [cytosol] + fe3hox-un [extracellular space] | several | - | - | -
Fe(III)hydroxamate unloaded secretion (extracellular) | H+ [periplasm] + fe3hox-un [periplasm] → H+ [cytosol] + fe3hox-un [extracellular space] | several | - | - | -
ijo1366_T_ECOLI_1779_GALCTtex | galct-D [extracellular space] ⇌ galct-D [periplasm] | several | - | - | -
ijo1366_T_ECOLI_1780_GALCTt2rpp | H+ [periplasm] + galct-D [periplasm] ⇌ H+ [cytosol] + galct-D [cytosol] | several | - | - | -
ijo1366_T_ECOLI_1685_CYSDtex | cys-D [extracellular space] ⇌ D-Cysteine [periplasm] | several | - | - | -
ijo1366_T_ECOLI_1547_CYSDabcpp | H2O [cytosol] + ATP [cytosol] + D-Cysteine [periplasm] → ADP [cytosol] + Phosphate [cytosol] + H+ [cytosol] + D-Cysteine [cytosol] | several | - | - | -
ijo1366_T_ECOLI_1828_GMPtex | gmp [extracellular space] ⇌ gmp [periplasm] | several | - | - | -
ijo1366_T_ECOLI_1775_GALBDtex | gal-bD [extracellular space] ⇌ gal-bD [periplasm] | several | - | - | -
ijo1366_T_ECOLI_1604_PE120abcpp | H2O [cytosol] + ATP [cytosol] + Phosphatidylethanolamine (didodecanoyl, n-C12:0) [cytosol] → ADP [cytosol] + Phosphate [cytosol] + H+ [cytosol] + pe120 [periplasm] | several | - | - | -
ijo1366_T_ECOLI_1662_CO2tpp | co2 [periplasm] ⇌ CO2 [cytosol] | several | - | - | -
ijo1366_T_ECOLI_2070_XMPtex | xmp [extracellular space] ⇌ xmp [periplasm] | several | - | - | -
ijo1366_T_ECOLI_1387_12DGR181tipp | 12dgr181 [periplasm] → 1,2-Diacyl-sn-glycerol (dioctadec-11-enoyl, n-C18:1) [cytosol] | several | - | - | -
ijo1366_T_ECOLI_1425_2AGPA161tipp | 2hdec9eg3p [periplasm] → 2-hexadec-9-enoyl-sn-glycerol 3-phosphate [cytosol] | several | - | - | -
ijo1366_T_ECOLI_2018_PYRtex | Pyruvate [extracellular space] ⇌ pyr [periplasm] | several | - | - | -
ijo1366_T_ECOLI_2046_TRPtex | trp-L [extracellular space] ⇌ trp-L [periplasm] | several | - | - | -
ijo1366_T_ECOLI_1885_TRPt2rpp | trp-L [periplasm] + H+ [periplasm] ⇌ L-Tryptophan [cytosol] + H+ [cytosol] | several | - | - | -
ijo1366_T_ECOLI_2015_PSCLYStex | psclys [extracellular space] ⇌ psclys [periplasm] | several | - | - | -
ijo1366_T_ECOLI_1872_PSCLYSt2pp | H+ [periplasm] + psclys [periplasm] → H+ [cytosol] + Psicoselysine [cytosol] | several | - | - | -
ijo1366_T_ECOLI_1413_2AGPG141tipp | 2agpg141 [periplasm] → 2-Acyl-sn-glycero-3-phosphoglycerol (n-C14:1) [cytosol] | several | - | - | -
ijo1366_ECOLI_1497_AGM3Pt2pp_nottransport | H+ [periplasm] + anhgm3p [periplasm] → H+ [cytosol] + N-Acetyl-D-glucosamine(anhydrous)N-Acetylmuramyl-tripeptide [cytosol] | several | - | - | -
ijo1366_T_ECOLI_1390_12PPDStex | 12ppd-S [extracellular space] ⇌ 12ppd-S [periplasm] | several | - | - | -
ijo1366_T_ECOLI_1391_12PPDStpp | 12ppd-S [periplasm] ⇌ 12ppd-S [cytosol] | several | - | - | -
ijo1366_T_ECOLI_2023_DSERtex | ser-D [extracellular space] ⇌ ser-D [periplasm] | several | - | - | -
ijo1366_T_ECOLI_1876_DSERt2pp | H+ [periplasm] + ser-D [periplasm] → H+ [cytosol] + ser-D [cytosol] | several | - | - | -
ijo1366_T_ECOLI_1622_PGP161abcpp | H2O [cytosol] + ATP [cytosol] + Phosphatidylglycerophosphate (dihexadec-9-enoyl, n-C16:1) [cytosol] → ADP [cytosol] + Phosphate [cytosol] + H+ [cytosol] + pgp161 [periplasm] | several | - | - | -
ijo1366_T_ECOLI_1776_GALtex | gal [extracellular space] ⇌ gal [periplasm] | several | - | - | -
ijo1366_T_ECOLI_1564_GALabcpp | H2O [cytosol] + ATP [cytosol] + gal [periplasm] → ADP [cytosol] + Phosphate [cytosol] + H+ [cytosol] + gal [cytosol] | several | - | - | -
ijo1366_T_ECOLI_1777_GALt2pp | H+ [periplasm] + gal [periplasm] → H+ [cytosol] + gal [cytosol] | several | - | - | -
ijo1366_T_ECOLI_1433_3CMPtex | 3'-CMP [extracellular space] ⇌ 3cmp [periplasm] | several | - | - | -
ijo1366_T_ECOLI_1655_CHLtex | chol [extracellular space] ⇌ chol [periplasm] | several | - | - | -
ijo1366_T_ECOLI_1528_CHLabcpp | H2O [cytosol] + ATP [cytosol] + chol [periplasm] → ADP [cytosol] + Phosphate [cytosol] + H+ [cytosol] + chol [cytosol] | several | - | - | -
ijo1366_T_ECOLI_1656_CHLt2pp | H+ [periplasm] + chol [periplasm] → H+ [cytosol] + chol [cytosol] | several | - | - | -
ijo1366_T_ECOLI_1927_4PEPTtex | LalaDgluMdapDala [extracellular space] ⇌ LalaDgluMdapDala [periplasm] | several | - | - | -
ijo1366_ECOLI_1928_4PEPTabcpp_nottransport | H2O [cytosol] + ATP [cytosol] + LalaDgluMdapDala [periplasm] → ADP [cytosol] + Phosphate [cytosol] + H+ [cytosol] + L-alanine-D-glutamate-meso-2,6-diaminoheptanedioate-D-alanine [cytosol] | several | - | - | -
ijo1366_T_ECOLI_1453_ACGALtex | acgal [extracellular space] ⇌ acgal [periplasm] | several | - | - | -
ijo1366_T_ECOLI_1978_NI2tex | ni2 [extracellular space] ⇌ ni2 [periplasm] | several | - | - | -
ijo1366_T_ECOLI_1595_NI2uabcpp | H2O [cytosol] + ATP [cytosol] + ni2 [periplasm] → ADP [cytosol] + Phosphate [cytosol] + H+ [cytosol] + ni2 [cytosol] | several | - | - | -
ijo1366_T_ECOLI_1594_NI2abcpp | H2O [cytosol] + ATP [cytosol] + ni2 [cytosol] → ADP [cytosol] + Phosphate [cytosol] + H+ [cytosol] + ni2 [periplasm] | several | - | - | -
ijo1366_T_ECOLI_1979_NI2tpp | ni2 [periplasm] → ni2 [cytosol] | several | - | - | -
ijo1366_T_ECOLI_1865_NI2t3pp | H+ [periplasm] + ni2 [cytosol] → H+ [cytosol] + ni2 [periplasm] | several | - | - | -
ijo1366_T_ECOLI_1726_ETOHtex | etoh [extracellular space] ⇌ etoh [periplasm] | several | - | - | -
T_ECOLI_1727_ETOHt2rpp | H+ [periplasm] + etoh [periplasm] ⇌ H+ [cytosol] + etoh [cytosol] | several | - | - | -
Ethanol reversible transport via diffusion (periplasm) | etoh [periplasm] ⇌ etoh [cytosol] | several | - | - | -
ijo1366_T_ECOLI_1398_23CGMPtex | 23cgmp [extracellular space] ⇌ 23cgmp [periplasm] | several | - | - | -
ijo1366_T_ECOLI_1597_PA120abcpp | H2O [cytosol] + ATP [cytosol] + 1,2-didodecanoyl-sn-glycerol 3-phosphate [cytosol] → ADP [cytosol] + Phosphate [cytosol] + H+ [cytosol] + pa120 [periplasm] | several | - | - | -
T_ECOLI_1115_DM_OXAM | oxam [cytosol] → oxam [extracellular space] | several | - | - | -
ijo1366_T_ECOLI_1612_PG140abcpp | H2O [cytosol] + ATP [cytosol] + Phosphatidylglycerol (ditetradecanoyl, n-C14:0) [cytosol] → ADP [cytosol] + Phosphate [cytosol] + H+ [cytosol] + pg140 [periplasm] | several | - | - | -
ijo1366_T_ECOLI_1458_ACMANAtex | acmana [extracellular space] ⇌ acmana [periplasm] | several | - | - | -
ijo1366_T_ECOLI_1459_ACMANAptspp | Phosphoenolpyruvate [cytosol] + acmana [periplasm] → Pyruvate [cytosol] + acmanap [cytosol] | several | - | - | -
ijo1366_T_ECOLI_1419_DDGLCNtex | 2ddglcn [extracellular space] ⇌ 2ddglcn [periplasm] | several | - | - | -
ijo1366_T_ECOLI_1420_DDGLCNt2rpp | H+ [periplasm] + 2ddglcn [periplasm] ⇌ H+ [cytosol] + 2ddglcn [cytosol] | several | - | - | -
ijo1366_T_ECOLI_1773_G6Ptex | g6p [extracellular space] ⇌ g6p [periplasm] | several | - | - | -
ijo1366_T_ECOLI_1774_G6Pt6_2pp | 2 Phosphate [cytosol] + g6p [periplasm] → 2 Phosphate [periplasm] + D-glucose-6-phosphate [cytosol] | several | - | - | -
ijo1366_T_ECOLI_1617_PG181abcpp | H2O [cytosol] + ATP [cytosol] + Phosphatidylglycerol (dioctadec-11-enoyl, n-C18:1) [cytosol] → ADP [cytosol] + Phosphate [cytosol] + H+ [cytosol] + pg181 [periplasm] | several | - | - | -
ijo1366_T_ECOLI_1990_O2tex | o2 [extracellular space] ⇌ O2 [periplasm] | several | - | - | -
ijo1366_T_ECOLI_1682_CYANtex | cyan [extracellular space] ⇌ cyan [periplasm] | several | - | - | -
ijo1366_T_ECOLI_1911_HYXNtex | hxan [extracellular space] ⇌ hxan [periplasm] | several | - | - | -
ijo1366_T_ECOLI_1912_HYXNtpp | hxan [periplasm] ⇌ HYXN [cytosol] | several | - | - | -
ijo1366_T_ECOLI_1451_ACALDtex | Acetaldehyde [extracellular space] ⇌ acald [periplasm] | several | - | - | -
ijo1366_T_ECOLI_1452_ACALDtpp | acald [periplasm] ⇌ Acetaldehyde [cytosol] | several | - | - | -
ijo1366_T_ECOLI_1606_PE141abcpp | H2O [cytosol] + ATP [cytosol] + Phosphatidylethanolamine (ditetradec-7-enoyl, n-C14:1) [cytosol] → ADP [cytosol] + Phosphate [cytosol] + H+ [cytosol] + pe141 [periplasm] | several | - | - | -
ijo1366_T_ECOLI_1683_CYNTtex | cynt [extracellular space] ⇌ cynt [periplasm] | several | - | - | -
ijo1366_T_ECOLI_1684_CYNTt2pp | H+ [periplasm] + cynt [periplasm] → H+ [cytosol] + cynt [cytosol] | several | - | - | -
ijo1366_T_ECOLI_1437_HPPPNtex | 3hpppn [extracellular space] ⇌ 3hpppn [periplasm] | several | - | - | -
ijo1366_T_ECOLI_1438_HPPPNt2rpp | 3hpppn [periplasm] + H+ [periplasm] ⇌ 3-(3-hydroxy-phenyl)propionate [cytosol] + H+ [cytosol] | several | - | - | -
ijo1366_T_ECOLI_1841_HOMt2pp | H+ [periplasm] + hom-L [cytosol] → H+ [cytosol] + hom-L [periplasm] | several | - | - | -
ijo1366_T_ECOLI_1909_HOMtex | hom-L [extracellular space] ⇌ hom-L [periplasm] | several | - | - | -
ijo1366_T_ECOLI_1757_FRULYStex | frulys [extracellular space] ⇌ frulys [periplasm] | several | - | - | -
ijo1366_T_ECOLI_1758_FRULYSt2pp | H+ [periplasm] + frulys [periplasm] → H+ [cytosol] + Fructoselysine [cytosol] | several | - | - | -
ijo1366_T_ECOLI_1787_GALURtex | galur [extracellular space] ⇌ galur [periplasm] | several | - | - | -
ijo1366_T_ECOLI_1788_GALURt2rpp | H+ [periplasm] + galur [periplasm] ⇌ H+ [cytosol] + galur [cytosol] | several | - | - | -
ijo1366_T_ECOLI_1789_GAMtex | gam [extracellular space] ⇌ gam [periplasm] | several | - | - | -
ijo1366_T_ECOLI_1790_GAMptspp | Phosphoenolpyruvate [cytosol] + gam [periplasm] → Pyruvate [cytosol] + gam6p [cytosol] | several | - | - | -
ijo1366_T_ECOLI_1804_GLCURtex | Glucuronate [extracellular space] ⇌ glcur [periplasm] | several | - | - | -
ijo1366_T_ECOLI_1805_GLCURt2rpp | H+ [periplasm] + glcur [periplasm] ⇌ H+ [cytosol] + glcur [cytosol] | several | - | - | -
ijo1366_T_ECOLI_2028_SO3tex | so3 [extracellular space] ⇌ so3 [periplasm] | several | - | - | -
ijo1366_T_ECOLI_1908_HIStex | his-L [extracellular space] ⇌ his-L [periplasm] | several | - | - | -
ijo1366_T_ECOLI_1840_HISt2rpp | H+ [periplasm] + his-L [periplasm] ⇌ H+ [cytosol] + L-Histidine [cytosol] | several | - | - | -
ijo1366_T_ECOLI_1573_HISabcpp | H2O [cytosol] + ATP [cytosol] + his-L [periplasm] → ADP [cytosol] + Phosphate [cytosol] + H+ [cytosol] + L-Histidine [cytosol] | several | - | - | -
ijo1366_T_ECOLI_1626_PIuabcpp | H2O [cytosol] + ATP [cytosol] + Phosphate [periplasm] → ADP [cytosol] + 2 Phosphate [cytosol] + H+ [cytosol] | several | - | - | -
ijo1366_T_ECOLI_1680_CU2tex | cu2 [extracellular space] ⇌ cu2 [periplasm] | several | - | - | -
ijo1366_T_ECOLI_1681_CU2tpp | cu2 [periplasm] → cu2 [cytosol] | several | - | - | -
ijo1366_T_ECOLI_1546_CU2abcpp | H2O [cytosol] + ATP [cytosol] + cu2 [cytosol] → ADP [cytosol] + Phosphate [cytosol] + H+ [cytosol] + cu2 [periplasm] | several | - | - | -
ijo1366_T_ECOLI_1811_GLYtex | gly [extracellular space] ⇌ gly [periplasm] | several | - | - | -
ijo1366_T_ECOLI_1812_GLYt2pp | gly [periplasm] + H+ [periplasm] → Glycine [cytosol] + H+ [cytosol] | several | - | - | -
ijo1366_T_ECOLI_2071_XTSNtex | xtsn [extracellular space] ⇌ xtsn [periplasm] | several | - | - | -
ijo1366_T_ECOLI_1893_XTSNt2rpp | H+ [periplasm] + xtsn [periplasm] ⇌ H+ [cytosol] + xtsn [cytosol] | several | - | - | -
ijo1366_T_ECOLI_2067_VALtex | val-L [extracellular space] ⇌ L-Valine [periplasm] | several | - | - | -
ijo1366_T_ECOLI_1891_VALt2rpp | H+ [periplasm] + L-Valine [periplasm] ⇌ H+ [cytosol] + L-Valine [cytosol] | several | - | - | -
ijo1366_T_ECOLI_1639_VALabcpp | H2O [cytosol] + ATP [cytosol] + L-Valine [periplasm] → ADP [cytosol] + Phosphate [cytosol] + H+ [cytosol] + L-Valine [cytosol] | several | - | - | -
ijo1366_T_ECOLI_1910_HXAtex | hxa [extracellular space] ⇌ hxa [periplasm] | several | - | - | -
ijo1366_ECOLI_1533_FACOAL60t2pp_nottransport | ATP [cytosol] + CoA [cytosol] + H+ [periplasm] + hxa [periplasm] → PPi [cytosol] + AMP [cytosol] + H+ [cytosol] + hxcoa [cytosol] | several | - | - | -
ijo1366_T_ECOLI_1842_HEXt2rpp | H+ [periplasm] + hxa [periplasm] ⇌ H+ [cytosol] + hxa [cytosol] | several | - | - | -
ijo1366_T_ECOLI_1406_2AGPE141tipp | 2agpe141 [periplasm] → 2-Acyl-sn-glycero-3-phosphoethanolamine (n-C14:1) [cytosol] | several | - | - | -
ijo1366_T_ECOLI_1625_PHEMEabcpp | H2O [cytosol] + ATP [cytosol] + Heme [cytosol] → ADP [cytosol] + Phosphate [cytosol] + pheme [periplasm] + H+ [cytosol] | several | - | - | -
ijo1366_T_ECOLI_2005_PHEMEtiex | pheme [periplasm] → pheme [extracellular space] | several | - | - | -
ijo1366_T_ECOLI_1400_23DAPPAtex | 23dappa [extracellular space] ⇌ 23dappa [periplasm] | several | - | - | -
ijo1366_T_ECOLI_1401_23DAPPAt2pp | H+ [periplasm] + 23dappa [periplasm] → H+ [cytosol] + 2,3-Diaminopropionate [cytosol] | several | - | - | -